AGORA 1.03 Bacteroides ovatus SD CMC 3f: Vitamin B12 metabolism
Organism: Bacteroides ovatus SD CMC 3f
9 reactions and 5 genes.

1. Cobinamide adenyltransferase, EC 2.5.1.17
   ATP + Cobinamide + H+ <=> Adenosyl cobinamide + triphosphate(5-)  (cytosol)
   Genes: 702443.3.peg.3540

2. Adenosyl cobinamide kinase, EC 2.7.1.156
   Adenosyl cobinamide + ATP => Adenosyl cobinamide phosphate + ADP + H+  (cytosol)
   Genes: 702443.3.peg.5321

3. Adenosyl cobinamide phosphate guanyltransferase, EC 2.7.7.62
   Adenosyl cobinamide phosphate + GTP + H+ => Adenosine-GDP-cobinamide + Diphosphate  (cytosol)
   Genes: 702443.3.peg.5321

4. Adenosylcobalamin 5-phosphate synthase, EC 2.7.8.26
   Adenosine-GDP-cobinamide + N1-(alpha-D-ribosyl)-5,6-dimethylbenzimidazole => Adenosylcobalamin + GMP + H+  (cytosol)
   Genes: 702443.3.peg.5319

5. cob(I)alamin adenosyltransferase, EC 2.5.1.17
   ATP + Cob(I)alamin + H+ <=> Adenosylcobalamin + triphosphate(5-)  (cytosol)
   Genes: 702443.3.peg.3540

6. Adenosyl cobinamide kinase (GTP)
   Adenosyl cobinamide + GTP => Adenosyl cobinamide phosphate + GDP + H+  (cytosol)
   Genes: 702443.3.peg.5321

7. Oxygen Independent coproporphyrinogen-III oxidase, EC 1.3.98.3, 1.3.99.22
   2 S-Adenosyl-L-methionine + Coproporphyrinogen III => 2 CO2 + 2 5-Deoxyadenosine + 2 L-methionine + Protoporphyrinogen IX  (cytosol)
   Genes: 702443.3.peg.4522

8. cob(I)yrinic acid a,c-diamide adenosyltransferase, EC 2.5.1.17
   ATP + Cob(I)yrinate a,c diamide + H+ => Adenosyl cobyrinate diamide + triphosphate(5-)  (cytosol)
   Genes: 702443.3.peg.3540

9. alpha-ribazole 5-phosphate phosphatase, EC 3.1.3.73
   N1-(5-Phospho-alpha-D-ribosyl)-5,6-dimethylbenzimidazole + H2O => phosphate + N1-(alpha-D-ribosyl)-5,6-dimethylbenzimidazole  (cytosol)
   Genes: 702443.3.peg.5318